A KEGG organism pathway
Organism: Methylophaga thalassica (Prokaryotes > Bacteria > other Gammaproteobacteria > Methylophaga) (part 1 of 2)
Derived from the reference map by orthology, which does not show that the pathway is active here.

Reaction sequence 1
Step 1: Pyruvate <=> (S)-2-Acetolactate. (S)-2-Acetolactate + CO2 <=> 2 Pyruvate (R00226, EC 2.2.1.6). Catalysed by acetolactate synthase I/II/III large subunit: VSX76_03160, VSX76_04495, VSX76_09640, VSX76_13020; acetolactate synthase I/III small subunit: ilvN (VSX76_09645).
Step 2: (S)-2-Acetolactate <=> 3-Hydroxy-3-methyl-2-oxobutanoic acid (R05071, EC 1.1.1.86). Catalysed by ketol-acid reductoisomerase: ilvC (VSX76_09650).
Step 3: 3-Hydroxy-3-methyl-2-oxobutanoic acid <=> (R)-2,3-Dihydroxy-3-methylbutanoate. (R)-2,3-Dihydroxy-3-methylbutanoate + NADP+ <=> 3-Hydroxy-3-methyl-2-oxobutanoic acid + NADPH + H+ (R04440, EC 1.1.1.86). Catalysed by ketol-acid reductoisomerase: ilvC.
  Alternative to steps 2-3: (S)-2-Acetolactate => (R)-2,3-Dihydroxy-3-methylbutanoate. (R)-2,3-Dihydroxy-3-methylbutanoate + NADP+ <=> (S)-2-Acetolactate + NADPH + H+ (R04439, EC 1.1.1.86). Catalysed by ketol-acid reductoisomerase: ilvC.
Step 4: (R)-2,3-Dihydroxy-3-methylbutanoate <=> 3-Methyl-2-oxobutanoic acid. (R)-2,3-Dihydroxy-3-methylbutanoate <=> 3-Methyl-2-oxobutanoic acid + H2O (R04441, EC 4.2.1.9). Catalysed by dihydroxy-acid dehydratase: ilvD (VSX76_15900).
Step 5: 3-Methyl-2-oxobutanoic acid <=> L-Valine. L-Valine + 2-Oxoglutarate <=> 3-Methyl-2-oxobutanoic acid + L-Glutamate (R01214, EC 2.6.1.42). Catalysed by branched-chain amino acid aminotransferase: VSX76_15785.
Step 6: New starting compound: 2-Oxobutanoate <=> (S)-2-Aceto-2-hydroxybutanoate. Pyruvate + 2-Oxobutanoate <=> (S)-2-Aceto-2-hydroxybutanoate + CO2 (R08648, EC 2.2.1.6). Catalysed by acetolactate synthase I/II/III large subunit: VSX76_03160, VSX76_04495, VSX76_09640, VSX76_13020; acetolactate synthase I/III small subunit: ilvN.
Step 7: (S)-2-Aceto-2-hydroxybutanoate <=> (R)-3-Hydroxy-3-methyl-2-oxopentanoate (R05069, EC 1.1.1.86). Catalysed by ketol-acid reductoisomerase: ilvC.
Step 8: (R)-3-Hydroxy-3-methyl-2-oxopentanoate <=> (R)-2,3-Dihydroxy-3-methylpentanoate. (R)-2,3-Dihydroxy-3-methylpentanoate + NADP+ <=> (R)-3-Hydroxy-3-methyl-2-oxopentanoate + NADPH + H+ (R05068, EC 1.1.1.86). Catalysed by ketol-acid reductoisomerase: ilvC.
Step 9: (R)-2,3-Dihydroxy-3-methylpentanoate <=> (S)-3-Methyl-2-oxopentanoic acid. (R)-2,3-Dihydroxy-3-methylpentanoate <=> (S)-3-Methyl-2-oxopentanoic acid + H2O (R05070, EC 4.2.1.9). Catalysed by dihydroxy-acid dehydratase: ilvD.
Step 10: (S)-3-Methyl-2-oxopentanoic acid <=> L-Isoleucine. L-Isoleucine + 2-Oxoglutarate <=> (S)-3-Methyl-2-oxopentanoic acid + L-Glutamate (R02199, EC 2.6.1.42). Catalysed by branched-chain amino acid aminotransferase: VSX76_15785.

Reaction sequence 2
Step 1: 5-Phospho-alpha-D-ribose 1-diphosphate <=> 1-(5-Phospho-D-ribosyl)-ATP. 1-(5-Phospho-D-ribosyl)-ATP + Diphosphate <=> ATP + 5-Phospho-alpha-D-ribose 1-diphosphate (R01071, EC 2.4.2.17). Catalysed by ATP phosphoribosyltransferase: hisG (VSX76_15245); ATP phosphoribosyltransferase regulatory subunit: VSX76_11900.
Step 2: 1-(5-Phospho-D-ribosyl)-ATP <=> Phosphoribosyl-AMP. 1-(5-Phospho-D-ribosyl)-ATP + H2O <=> Phosphoribosyl-AMP + Diphosphate (R04035, EC 3.6.1.31). Catalysed by phosphoribosyl-ATP pyrophosphohydrolase: VSX76_02760.
Step 3: Phosphoribosyl-AMP <=> 5-(5-Phospho-D-ribosylaminoformimino)-1-(5-phosphoribosyl)-imidazole-4-carboxamide. Phosphoribosyl-AMP + H2O <=> 5-(5-Phospho-D-ribosylaminoformimino)-1-(5-phosphoribosyl)-imidazole-4-carboxamide (R04037, EC 3.5.4.19). Catalysed by phosphoribosyl-AMP cyclohydrolase: hisI (VSX76_02765).
Step 4: 5-(5-Phospho-D-ribosylaminoformimino)-1-(5-phosphoribosyl)-imidazole-4-carboxamide <=> N-(5'-Phospho-D-1'-ribulosylformimino)-5-amino-1-(5''-phospho-D-ribosyl)-4-imidazolecarboxamide (R04640, EC 5.3.1.16). Catalysed by phosphoribosylformimino-5-aminoimidazole carboxamide ribotide isomerase: hisA (VSX76_02775), VSX76_15995.
Step 5: N-(5'-Phospho-D-1'-ribulosylformimino)-5-amino-1-(5''-phospho-D-ribosyl)-4-imidazolecarboxamide <=> D-erythro-1-(Imidazol-4-yl)glycerol 3-phosphate. N-(5'-Phospho-D-1'-ribulosylformimino)-5-amino-1-(5''-phospho-D-ribosyl)-4-imidazolecarboxamide + L-Glutamine <=> D-erythro-1-(Imidazol-4-yl)glycerol 3-phosphate + 1-(5'-Phosphoribosyl)-5-amino-4-imidazolecarboxamide + L-Glutamate (R04558, EC 4.3.2.10). Catalysed by imidazole glycerol-phosphate synthase subunit HisF: hisF (VSX76_02770); imidazole glycerol-phosphate synthase subunit HisH: hisH (VSX76_02780).
Step 6: D-erythro-1-(Imidazol-4-yl)glycerol 3-phosphate <=> 3-(Imidazol-4-yl)-2-oxopropyl phosphate. D-erythro-1-(Imidazol-4-yl)glycerol 3-phosphate <=> 3-(Imidazol-4-yl)-2-oxopropyl phosphate + H2O (R03457, EC 4.2.1.19). Catalysed by imidazoleglycerol-phosphate dehydratase: hisB (VSX76_02785).
Step 7: 3-(Imidazol-4-yl)-2-oxopropyl phosphate <=> L-Histidinol phosphate. L-Histidinol phosphate + 2-Oxoglutarate <=> 3-(Imidazol-4-yl)-2-oxopropyl phosphate + L-Glutamate (R03243, EC 2.6.1.9). Catalysed by histidinol-phosphate aminotransferase: hisC (VSX76_06695), hisC (VSX76_15235).
Step 8: L-Histidinol phosphate <=> L-Histidinol. L-Histidinol phosphate + H2O <=> L-Histidinol + Orthophosphate (R03013, EC 3.1.3.15). Catalysed by histidinol-phosphatase: VSX76_15915.
Step 9: L-Histidinol <=> L-Histidinal. L-Histidinol + NAD+ <=> L-Histidinal + NADH + H+ (R03012, EC 1.1.1.23). Catalysed by histidinol dehydrogenase: hisD (VSX76_15240).
Step 10: L-Histidinal <=> L-Histidine. L-Histidinal + H2O + NAD+ <=> L-Histidine + NADH + H+ (R01163, EC 1.1.1.23). Catalysed by histidinol dehydrogenase: hisD.

Reaction sequence 3
Step 1: L-Glutamate <=> L-Glutamyl-tRNA(Glu). tRNA(Glu) + L-Glutamate + ATP <=> L-Glutamyl-tRNA(Glu) + Diphosphate + AMP (R05578, EC 6.1.1.17). Catalysed by glutamyl-tRNA synthetase: gltX (VSX76_03955).
Step 2: L-Glutamyl-tRNA(Glu) <=> (S)-4-Amino-5-oxopentanoate. L-Glutamyl-tRNA(Glu) + NADPH + H+ <=> (S)-4-Amino-5-oxopentanoate + tRNA(Glu) + NADP+ (R04109, EC 1.2.1.70). Catalysed by glutamyl-tRNA reductase: hemA (VSX76_03430).
Step 3: (S)-4-Amino-5-oxopentanoate <=> 5-Aminolevulinate. 5-Aminolevulinate <=> (S)-4-Amino-5-oxopentanoate (R02272, EC 5.4.3.8). Catalysed by glutamate-1-semialdehyde 2,1-aminomutase: hemL (VSX76_14455).
Step 4: 5-Aminolevulinate <=> Porphobilinogen. 2 5-Aminolevulinate <=> Porphobilinogen + 2 H2O (R00036, EC 4.2.1.24). Catalysed by porphobilinogen synthase: hemB (VSX76_13445).
Step 5: Porphobilinogen <=> Hydroxymethylbilane. 4 Porphobilinogen + H2O <=> Hydroxymethylbilane + 4 Ammonia (R00084, EC 2.5.1.61). Catalysed by hydroxymethylbilane synthase: hemC (VSX76_01750).
Step 6: Hydroxymethylbilane <=> Uroporphyrinogen III. Hydroxymethylbilane <=> Uroporphyrinogen III + H2O (R03165, EC 4.2.1.75). Catalysed by uroporphyrinogen-III synthase: VSX76_01745.
Step 7: Uroporphyrinogen III <=> Coproporphyrinogen III. Uroporphyrinogen III <=> Coproporphyrinogen III + 4 CO2 (R03197, EC 4.1.1.37). Catalysed by uroporphyrinogen decarboxylase: hemE (VSX76_02450).
Step 8: Coproporphyrinogen III <=> Protoporphyrinogen IX. Coproporphyrinogen III + Oxygen <=> Protoporphyrinogen IX + 2 CO2 + 2 H2O (R03220, EC 1.3.3.3). Catalysed by coproporphyrinogen III oxidase: hemF (VSX76_03420). Alternatively: Coproporphyrinogen III + 2 S-Adenosyl-L-methionine <=> Protoporphyrinogen IX + 2 CO2 + 2 L-Methionine + 2 5'-Deoxyadenosine (R06895, EC 1.3.98.3). Catalysed by oxygen-independent coproporphyrinogen III oxidase: hemN (VSX76_03405).
Step 9: Protoporphyrinogen IX => Protoporphyrin. Protoporphyrinogen IX + 3 Acceptor <=> Protoporphyrin + 3 Reduced acceptor (R12605, EC 1.3.99.-). Catalysed by protoporphyrinogen IX oxidase: hemJ (VSX76_05270).
Step 10: Protoporphyrin <=> Heme. Protoporphyrin + Fe2+ <=> Heme + 2 H+ (R00310, EC 4.98.1.1). Catalysed by protoporphyrin/coproporphyrin ferrochelatase: hemH (VSX76_14675).

Reaction sequence 4
Step 1: Chorismate <=> 4-Hydroxybenzoate. 4-Hydroxybenzoate + Pyruvate <=> Chorismate (R01302, EC 4.1.3.40). Catalysed by chorismate lyase: VSX76_14155.
Step 2: 4-Hydroxybenzoate + all-trans-Polyprenyl diphosphate <=> 4-Hydroxy-3-polyprenylbenzoate. all-trans-Polyprenyl diphosphate + 4-Hydroxybenzoate <=> 4-Hydroxy-3-polyprenylbenzoate + Diphosphate (R05000, EC 2.5.1.39). Catalysed by 4-hydroxybenzoate polyprenyltransferase: ubiA (VSX76_14150).
Step 3: 4-Hydroxy-3-polyprenylbenzoate <=> 2-Polyprenylphenol. 2-Polyprenylphenol + CO2 <=> 4-Hydroxy-3-polyprenylbenzoate (R04985, EC 4.1.1.98). Catalysed by 4-hydroxy-3-polyprenylbenzoate decarboxylase: ubiD (VSX76_14760); flavin prenyltransferase: VSX76_04750.
Step 4: 2-Polyprenylphenol <=> 2-Polyprenyl-6-hydroxyphenol. 2-Polyprenylphenol + NADPH + H+ + Oxygen <=> 2-Polyprenyl-6-hydroxyphenol + NADP+ + H2O (R08768, EC 1.14.13.240). Catalysed by 2-polyprenylphenol 6-hydroxylase: VSX76_13490.
Step 5: 2-Polyprenyl-6-hydroxyphenol <=> 2-Polyprenyl-6-methoxyphenol. 2-Polyprenyl-6-hydroxyphenol + S-Adenosyl-L-methionine <=> 2-Polyprenyl-6-methoxyphenol + S-Adenosyl-L-homocysteine (R08769, EC 2.1.1.222). Catalysed by 2-polyprenyl-6-hydroxyphenyl methylase / 3-demethylubiquinone-9 3-methyltransferase: ubiG (VSX76_05065).
Step 6: 2-Polyprenyl-6-methoxyphenol <=> 2-Methoxy-6-all-trans-polyprenyl-1,4-benzoquinol. 2-Polyprenyl-6-methoxyphenol + Oxygen <=> 2-Methoxy-6-all-trans-polyprenyl-1,4-benzoquinol + H2O (R12658, EC 1.14.13.-). Catalysed by 2-octaprenyl-6-methoxyphenol hydroxylase: ubiH (VSX76_13485).
Step 7: 2-Methoxy-6-all-trans-polyprenyl-1,4-benzoquinol <=> 5-Methoxy-2-methyl-3-(all-trans-polyprenyl)benzene-1,4-diol. S-Adenosyl-L-methionine + 2-Methoxy-6-all-trans-polyprenyl-1,4-benzoquinol <=> S-Adenosyl-L-homocysteine + 5-Methoxy-2-methyl-3-(all-trans-polyprenyl)benzene-1,4-diol (R09737, EC 2.1.1.201). Catalysed by demethylmenaquinone methyltransferase / 2-methoxy-6-polyprenyl-1,4-benzoquinol methylase: ubiE (VSX76_04780).
Step 8: 5-Methoxy-2-methyl-3-(all-trans-polyprenyl)benzene-1,4-diol <=> 3-Demethylubiquinol. 5-Methoxy-2-methyl-3-(all-trans-polyprenyl)benzene-1,4-diol + Reduced acceptor + Oxygen <=> 3-Demethylubiquinol + Acceptor + H2O (R12067, EC 1.14.99.60). Catalysed by 3-demethoxyubiquinol 3-hydroxylase: coq7 (VSX76_12090).
Step 9: 3-Demethylubiquinol <=> Ubiquinol. S-Adenosyl-L-methionine + 3-Demethylubiquinol <=> S-Adenosyl-L-homocysteine + Ubiquinol (R12657, EC 2.1.1.64). Catalysed by 2-polyprenyl-6-hydroxyphenyl methylase / 3-demethylubiquinone-9 3-methyltransferase: ubiG.

Reaction sequence 5
Step 1: L-Glutamyl-tRNA(Glu) <=> (S)-4-Amino-5-oxopentanoate. Reaction R04109 (hemA), as in step 2 of reaction sequence 3.
Step 2: (S)-4-Amino-5-oxopentanoate <=> 5-Aminolevulinate. Reaction R02272 (hemL), as in step 3 of reaction sequence 3.
Step 3: 5-Aminolevulinate <=> Porphobilinogen. Reaction R00036 (hemB), as in step 4 of reaction sequence 3.
Step 4: Porphobilinogen <=> Hydroxymethylbilane. Reaction R00084 (hemC), as in step 5 of reaction sequence 3.
Step 5: Hydroxymethylbilane <=> Uroporphyrinogen III. Reaction R03165 (VSX76_01745), as in step 6 of reaction sequence 3.
Step 6: Uroporphyrinogen III <=> Precorrin 2. 2 S-Adenosyl-L-methionine + Uroporphyrinogen III <=> 2 S-Adenosyl-L-homocysteine + Precorrin 2 (R03194, EC 2.1.1.107). Catalysed by uroporphyrin-III C-methyltransferase / precorrin-2 dehydrogenase / sirohydrochlorin ferrochelatase: cysG (VSX76_07805); uroporphyrin-III C-methyltransferase: VSX76_01740.
Step 7: Precorrin 2 <=> Sirohydrochlorin. Precorrin 2 + NAD+ <=> Sirohydrochlorin + NADH + H+ (R03947, EC 1.3.1.76). Catalysed by uroporphyrin-III C-methyltransferase / precorrin-2 dehydrogenase / sirohydrochlorin ferrochelatase: cysG.
Step 8: Sirohydrochlorin <=> Siroheme. Siroheme + 2 H+ <=> Fe2+ + Sirohydrochlorin (R02864, EC 4.99.1.4). Catalysed by uroporphyrin-III C-methyltransferase / precorrin-2 dehydrogenase / sirohydrochlorin ferrochelatase: cysG.

Reaction sequence 6
Step 1: Phosphoenolpyruvate + D-Erythrose 4-phosphate <=> 2-Dehydro-3-deoxy-D-arabino-heptonate 7-phosphate. Phosphoenolpyruvate + D-Erythrose 4-phosphate + H2O <=> 2-Dehydro-3-deoxy-D-arabino-heptonate 7-phosphate + Orthophosphate (R01826, EC 2.5.1.54). Catalysed by 3-deoxy-7-phosphoheptulonate synthase: VSX76_10685, VSX76_12390.
Step 2: 2-Dehydro-3-deoxy-D-arabino-heptonate 7-phosphate <=> 3-Dehydroquinate. 2-Dehydro-3-deoxy-D-arabino-heptonate 7-phosphate <=> 3-Dehydroquinate + Orthophosphate (R03083, EC 4.2.3.4). Catalysed by 3-dehydroquinate synthase: aroB (VSX76_16030).
Step 3: 3-Dehydroquinate <=> 3-Dehydroshikimate. 3-Dehydroquinate <=> 3-Dehydroshikimate + H2O (R03084, EC 4.2.1.10). Catalysed by 3-dehydroquinate dehydratase II: aroQ (VSX76_16210).
Step 4: 3-Dehydroshikimate <=> Shikimate. Shikimate + NADP+ <=> 3-Dehydroshikimate + NADPH + H+ (R02413, EC 1.1.1.25). Catalysed by shikimate dehydrogenase: aroE (VSX76_13450).
Step 5: Shikimate <=> Shikimate 3-phosphate. ATP + Shikimate <=> ADP + Shikimate 3-phosphate (R02412, EC 2.7.1.71). Catalysed by shikimate kinase: aroK (VSX76_16035).
Step 6: Shikimate 3-phosphate <=> 5-O-(1-Carboxyvinyl)-3-phosphoshikimate. Phosphoenolpyruvate + Shikimate 3-phosphate <=> Orthophosphate + 5-O-(1-Carboxyvinyl)-3-phosphoshikimate (R03460, EC 2.5.1.19). Catalysed by 3-phosphoshikimate 1-carboxyvinyltransferase: aroA (VSX76_06705).
Step 7: 5-O-(1-Carboxyvinyl)-3-phosphoshikimate <=> Chorismate. 5-O-(1-Carboxyvinyl)-3-phosphoshikimate <=> Chorismate + Orthophosphate (R01714, EC 4.2.3.5). Catalysed by chorismate synthase: aroC (VSX76_15595).

Reaction sequence 7
Step 1: L-Aspartate <=> 4-Phospho-L-aspartate. ATP + L-Aspartate <=> ADP + 4-Phospho-L-aspartate (R00480, EC 2.7.2.4). Catalysed by aspartate kinase: VSX76_07535, VSX76_08290.
Step 2: 4-Phospho-L-aspartate <=> L-Aspartate 4-semialdehyde. L-Aspartate 4-semialdehyde + Orthophosphate + NADP+ <=> 4-Phospho-L-aspartate + NADPH + H+ (R02291, EC 1.2.1.11). Catalysed by aspartate-semialdehyde dehydrogenase: VSX76_08015.
Step 3: L-Aspartate 4-semialdehyde <=> L-Homoserine. L-Homoserine + NAD+ <=> L-Aspartate 4-semialdehyde + NADH + H+ (R01773, EC 1.1.1.3). Catalysed by homoserine dehydrogenase: VSX76_14300. Alternatively: L-Homoserine + NADP+ <=> L-Aspartate 4-semialdehyde + NADPH + H+ (R01775, EC 1.1.1.3). Catalysed by homoserine dehydrogenase: VSX76_14300.
Step 4: L-Homoserine <=> O-Phospho-L-homoserine. ATP + L-Homoserine <=> ADP + O-Phospho-L-homoserine (R01771, EC 2.7.1.39). Catalysed by homoserine kinase type II: VSX76_04125.
Step 5: O-Phospho-L-homoserine <=> L-Threonine. O-Phospho-L-homoserine + H2O <=> L-Threonine + Orthophosphate (R01466, EC 4.2.3.1). Catalysed by threonine synthase: thrC (VSX76_14295).

Reaction sequence 8
Step 1: 3-Methyl-2-oxobutanoic acid + Acetyl-CoA <=> alpha-Isopropylmalate. alpha-Isopropylmalate + CoA <=> Acetyl-CoA + 3-Methyl-2-oxobutanoic acid + H2O (R01213, EC 2.3.3.13). Catalysed by 2-isopropylmalate synthase: VSX76_09660, leuA (VSX76_13895).
Step 2: alpha-Isopropylmalate <=> (2R,3S)-3-Isopropylmalate. alpha-Isopropylmalate <=> 2-Isopropylmaleate + H2O (R03968, EC 4.2.1.33). Catalysed by 3-isopropylmalate/(R)-2-methylmalate dehydratase large subunit: leuC (VSX76_15500); 3-isopropylmalate/(R)-2-methylmalate dehydratase small subunit: leuD (VSX76_08005). Then: (2R,3S)-3-Isopropylmalate <=> 2-Isopropylmaleate + H2O (R04001, EC 4.2.1.33). Catalysed by 3-isopropylmalate/(R)-2-methylmalate dehydratase large subunit: leuC; 3-isopropylmalate/(R)-2-methylmalate dehydratase small subunit: leuD.
Step 3: (2R,3S)-3-Isopropylmalate => 4-Methyl-2-oxopentanoate. (2R,3S)-3-Isopropylmalate + NAD+ <=> (2S)-2-Isopropyl-3-oxosuccinate + NADH + H+ (R04426, EC 1.1.1.85). Catalysed by 3-isopropylmalate dehydrogenase: leuB (VSX76_08010). Then: 4-Methyl-2-oxopentanoate + CO2 <=> (2S)-2-Isopropyl-3-oxosuccinate (R01652). Non-enzymatic.

Reaction sequence 9
Step 1: D-Glucose 1-phosphate <=> dTDP-glucose. dTTP + D-Glucose 1-phosphate <=> Diphosphate + dTDP-glucose (R02328, EC 2.7.7.24). Catalysed by glucose-1-phosphate thymidylyltransferase: rfbA (VSX76_05655).
Step 2: dTDP-glucose <=> dTDP-4-oxo-6-deoxy-D-glucose. dTDP-glucose <=> dTDP-4-oxo-6-deoxy-D-glucose + H2O (R06513, EC 4.2.1.46). Catalysed by dTDP-glucose 4,6-dehydratase: rfbB (VSX76_05650).
Step 3: dTDP-4-oxo-6-deoxy-D-glucose <=> dTDP-4-dehydro-beta-L-rhamnose (R06514, EC 5.1.3.13). Catalysed by dTDP-4-dehydrorhamnose 3,5-epimerase: rfbC (VSX76_05660).
Step 4: dTDP-4-dehydro-beta-L-rhamnose <=> dTDP-L-rhamnose. dTDP-L-rhamnose + NADP+ <=> dTDP-4-dehydro-beta-L-rhamnose + NADPH + H+ (R02777, EC 1.1.1.133). Catalysed by dTDP-4-dehydrorhamnose reductase: rfbD (VSX76_05665).

Reaction sequence 10
Step 1: L-Serine <=> O-Acetyl-L-serine. L-Serine + Acetyl-CoA <=> O-Acetyl-L-serine + CoA (R00586, EC 2.3.1.30). Catalysed by serine O-acetyltransferase: cysE (VSX76_07640).
Step 2: O-Acetyl-L-serine + Hydrogen sulfide <=> L-Cysteine. O-Acetyl-L-serine + Hydrogen sulfide <=> L-Cysteine + Acetate (R00897, EC 2.5.1.47). Catalysed by cysteine synthase: cysK (VSX76_15650).

Reaction sequence 11 (genes listed for only part of it)
Step 1: GTP <=> 2,5-Diamino-6-(5-phospho-D-ribosylamino)pyrimidin-4(3H)-one. GTP + 4 H2O <=> Formate + 2,5-Diamino-6-(5-phospho-D-ribosylamino)pyrimidin-4(3H)-one + 2 Orthophosphate (R00425, EC 3.5.4.25). Catalysed by GTP cyclohydrolase II: ribA (VSX76_03195); 3,4-dihydroxy 2-butanone 4-phosphate synthase / GTP cyclohydrolase II: ribBA (VSX76_11865), ribBA (VSX76_14025).
Step 2: 2,5-Diamino-6-(5-phospho-D-ribosylamino)pyrimidin-4(3H)-one <=> 5-Amino-6-(5'-phosphoribosylamino)uracil. 2,5-Diamino-6-(5-phospho-D-ribosylamino)pyrimidin-4(3H)-one + H2O <=> 5-Amino-6-(5'-phosphoribosylamino)uracil + Ammonia (R03459, EC 3.5.4.26). Catalysed by diaminohydroxyphosphoribosylaminopyrimidine deaminase / 5-amino-6-(5-phosphoribosylamino)uracil reductase: ribD (VSX76_11875).
Step 3: 5-Amino-6-(5'-phosphoribosylamino)uracil <=> 5-Amino-6-(5'-phospho-D-ribitylamino)uracil. 5-Amino-6-(5'-phospho-D-ribitylamino)uracil + NADP+ <=> 5-Amino-6-(5'-phosphoribosylamino)uracil + NADPH + H+ (R03458, EC 1.1.1.193). Catalysed by diaminohydroxyphosphoribosylaminopyrimidine deaminase / 5-amino-6-(5-phosphoribosylamino)uracil reductase: ribD.
Step 4: 5-Amino-6-(5'-phospho-D-ribitylamino)uracil <=> 5-Amino-6-(1-D-ribitylamino)uracil. Reaction R07280. No gene is listed for this step.
Step 5: New starting compound: D-Ribulose 5-phosphate <=> L-3,4-Dihydroxybutan-2-one 4-phosphate. D-Ribulose 5-phosphate <=> L-3,4-Dihydroxybutan-2-one 4-phosphate + Formate (R07281, EC 4.1.99.12). Catalysed by 3,4-dihydroxy 2-butanone 4-phosphate synthase / GTP cyclohydrolase II: ribBA.
Step 6: 5-Amino-6-(1-D-ribitylamino)uracil + L-3,4-Dihydroxybutan-2-one 4-phosphate <=> 6,7-Dimethyl-8-(D-ribityl)lumazine. 5-Amino-6-(1-D-ribitylamino)uracil + L-3,4-Dihydroxybutan-2-one 4-phosphate <=> 6,7-Dimethyl-8-(D-ribityl)lumazine + 2 H2O + Orthophosphate (R04457, EC 2.5.1.78). Catalysed by 6,7-dimethyl-8-ribityllumazine synthase: ribH (VSX76_13995).
Step 7: 6,7-Dimethyl-8-(D-ribityl)lumazine <=> Riboflavin. 2 6,7-Dimethyl-8-(D-ribityl)lumazine <=> Riboflavin + 5-Amino-6-(1-D-ribitylamino)uracil (R00066, EC 2.5.1.9). Catalysed by riboflavin synthase: VSX76_11870.
Step 8: Riboflavin <=> FMN. ATP + Riboflavin <=> ADP + FMN (R00549, EC 2.7.1.26). Catalysed by riboflavin kinase / FMN adenylyltransferase: ribF (VSX76_06035).
Step 9: FMN <=> FAD. ATP + FMN <=> Diphosphate + FAD (R00161, EC 2.7.7.2). Catalysed by riboflavin kinase / FMN adenylyltransferase: ribF.

Reaction sequence 12 (genes listed for only part of it)
Step 1: D-Glyceraldehyde 3-phosphate + Pyruvate <=> 1-Deoxy-D-xylulose 5-phosphate. Pyruvate + D-Glyceraldehyde 3-phosphate <=> 1-Deoxy-D-xylulose 5-phosphate + CO2 (R05636, EC 2.2.1.7). Catalysed by 1-deoxy-D-xylulose-5-phosphate synthase: dxs (VSX76_06020).
Step 2: 1-Deoxy-D-xylulose 5-phosphate <=> 2-C-Methyl-D-erythritol 4-phosphate. 2-C-Methyl-D-erythritol 4-phosphate + NADP+ <=> 1-Deoxy-D-xylulose 5-phosphate + NADPH + H+ (R05688, EC 1.1.1.267). Catalysed by 1-deoxy-D-xylulose-5-phosphate reductoisomerase: ispC (VSX76_05815).
Step 3: 2-C-Methyl-D-erythritol 4-phosphate <=> 4-(Cytidine 5'-diphospho)-2-C-methyl-D-erythritol. 2-C-Methyl-D-erythritol 4-phosphate + CTP <=> 4-(Cytidine 5'-diphospho)-2-C-methyl-D-erythritol + Diphosphate (R05633, EC 2.7.7.60). Catalysed by 2-C-methyl-D-erythritol 4-phosphate cytidylyltransferase: ispD (VSX76_07785).
Step 4: 4-(Cytidine 5'-diphospho)-2-C-methyl-D-erythritol <=> 2-Phospho-4-(cytidine 5'-diphospho)-2-C-methyl-D-erythritol. 4-(Cytidine 5'-diphospho)-2-C-methyl-D-erythritol + ATP <=> 2-Phospho-4-(cytidine 5'-diphospho)-2-C-methyl-D-erythritol + ADP (R05634, EC 2.7.1.148). Catalysed by 4-diphosphocytidyl-2-C-methyl-D-erythritol kinase: ispE (VSX76_03445).
Step 5: 2-Phospho-4-(cytidine 5'-diphospho)-2-C-methyl-D-erythritol <=> 2-C-Methyl-D-erythritol 2,4-cyclodiphosphate. 2-Phospho-4-(cytidine 5'-diphospho)-2-C-methyl-D-erythritol <=> 2-C-Methyl-D-erythritol 2,4-cyclodiphosphate + CMP (R05637, EC 4.6.1.12). Catalysed by 2-C-methyl-D-erythritol 2,4-cyclodiphosphate synthase: ispF (VSX76_07790).
Step 6: 2-C-Methyl-D-erythritol 2,4-cyclodiphosphate <=> 1-Hydroxy-2-methyl-2-butenyl 4-diphosphate. 2-C-Methyl-D-erythritol 2,4-cyclodiphosphate + 2 Reduced ferredoxin <=> 1-Hydroxy-2-methyl-2-butenyl 4-diphosphate + H2O + 2 Oxidized ferredoxin (R08689, EC 1.17.7.1). Catalysed by (E)-4-hydroxy-3-methylbut-2-enyl-diphosphate synthase: ispG (VSX76_12015). Alternatively: 1-Hydroxy-2-methyl-2-butenyl 4-diphosphate + H2O + Oxidized flavodoxin <=> 2-C-Methyl-D-erythritol 2,4-cyclodiphosphate + Reduced flavodoxin (R10859, EC 1.17.7.3). Catalysed by (E)-4-hydroxy-3-methylbut-2-enyl-diphosphate synthase: ispG.
Step 7: 1-Hydroxy-2-methyl-2-butenyl 4-diphosphate <=> Isopentenyl diphosphate. 1-Hydroxy-2-methyl-2-butenyl 4-diphosphate + 2 Reduced ferredoxin + 2 H+ <=> Isopentenyl diphosphate + 2 Oxidized ferredoxin + H2O (R05884, EC 1.17.7.4). Catalysed by 4-hydroxy-3-methylbut-2-en-1-yl diphosphate reductase: ispH (VSX76_11060).
Step 8: Isopentenyl diphosphate <=> Dimethylallyl diphosphate. Reaction R01123. No gene is listed for this step.

Reaction sequence 13 (genes listed for only part of it)
Step 1: L-Aspartate <=> 4-Phospho-L-aspartate. Reaction R00480 (VSX76_07535, VSX76_08290), as in step 1 of reaction sequence 7.
Step 2: 4-Phospho-L-aspartate <=> L-Aspartate 4-semialdehyde. Reaction R02291 (VSX76_08015), as in step 2 of reaction sequence 7.
Step 3: L-Aspartate 4-semialdehyde <=> (2S,4S)-4-Hydroxy-2,3,4,5-tetrahydrodipicolinate. L-Aspartate 4-semialdehyde + Pyruvate <=> (2S,4S)-4-Hydroxy-2,3,4,5-tetrahydrodipicolinate + H2O (R10147, EC 4.3.3.7). Catalysed by 4-hydroxy-tetrahydrodipicolinate synthase: dapA (VSX76_09610).
Step 4: (2S,4S)-4-Hydroxy-2,3,4,5-tetrahydrodipicolinate <=> 2,3,4,5-Tetrahydrodipicolinate. 2,3,4,5-Tetrahydrodipicolinate + NAD+ + H2O <=> (2S,4S)-4-Hydroxy-2,3,4,5-tetrahydrodipicolinate + NADH + H+ (R04198, EC 1.17.1.8). Catalysed by 4-hydroxy-tetrahydrodipicolinate reductase: dapB (VSX76_03650). Alternatively: 2,3,4,5-Tetrahydrodipicolinate + NADP+ + H2O <=> (2S,4S)-4-Hydroxy-2,3,4,5-tetrahydrodipicolinate + NADPH + H+ (R04199, EC 1.17.1.8). Catalysed by 4-hydroxy-tetrahydrodipicolinate reductase: dapB.
Step 5: 2,3,4,5-Tetrahydrodipicolinate <=> LL-2,6-Diaminoheptanedioate. Reaction R07613. No gene is listed for this step.
Step 6: LL-2,6-Diaminoheptanedioate <=> meso-2,6-Diaminoheptanedioate (R02735, EC 5.1.1.7). Catalysed by diaminopimelate epimerase: dapF (VSX76_04095).
Step 7: meso-2,6-Diaminoheptanedioate <=> L-Lysine. meso-2,6-Diaminoheptanedioate <=> L-Lysine + CO2 (R00451, EC 4.1.1.20). Catalysed by diaminopimelate decarboxylase: lysA (VSX76_04090).

Reaction sequence 14
Step 1: Chorismate <=> Anthranilate. Chorismate + Ammonia <=> Anthranilate + Pyruvate + H2O (R00985, EC 4.1.3.27). Catalysed by anthranilate synthase component I: trpE (VSX76_08355). Alternatively: Chorismate + L-Glutamine <=> Anthranilate + Pyruvate + L-Glutamate (R00986, EC 4.1.3.27). Catalysed by anthranilate synthase component I: trpE.
Step 2: Anthranilate <=> N-(5-Phospho-D-ribosyl)anthranilate. N-(5-Phospho-D-ribosyl)anthranilate + Diphosphate <=> Anthranilate + 5-Phospho-alpha-D-ribose 1-diphosphate (R01073, EC 2.4.2.18). Catalysed by anthranilate phosphoribosyltransferase: trpD (VSX76_08345).
Step 3: N-(5-Phospho-D-ribosyl)anthranilate <=> 1-(2-Carboxyphenylamino)-1-deoxy-D-ribulose 5-phosphate (R03509, EC 5.3.1.24). Catalysed by phosphoribosylanthranilate isomerase: VSX76_08030.
Step 4: 1-(2-Carboxyphenylamino)-1-deoxy-D-ribulose 5-phosphate <=> Indoleglycerol phosphate. 1-(2-Carboxyphenylamino)-1-deoxy-D-ribulose 5-phosphate <=> Indoleglycerol phosphate + CO2 + H2O (R03508, EC 4.1.1.48). Catalysed by indole-3-glycerol phosphate synthase: trpC (VSX76_08340).
Step 5: Indoleglycerol phosphate <=> L-Tryptophan. L-Serine + Indoleglycerol phosphate <=> L-Tryptophan + D-Glyceraldehyde 3-phosphate + H2O (R02722, EC 4.2.1.20). Catalysed by tryptophan synthase alpha chain: trpA (VSX76_08040); tryptophan synthase beta chain: trpB (VSX76_08035).

Reaction sequence 15 (genes listed for only part of it)
Step 1: Ammonia <=> L-Glutamine. ATP + L-Glutamate + Ammonia <=> ADP + Orthophosphate + L-Glutamine (R00253, EC 6.3.1.2). Catalysed by glutamine synthetase: glnA (VSX76_06495), VSX76_11185, glnT (VSX76_14050), glnT (VSX76_15450).
Step 2: L-Glutamine <=> Carbamoyl phosphate. 2 ATP + L-Glutamine + HCO3- + H2O <=> 2 ADP + Orthophosphate + L-Glutamate + Carbamoyl phosphate (R00575, EC 6.3.5.5). Catalysed by carbamoyl-phosphate synthase large subunit: carB (VSX76_13430); carbamoyl-phosphate synthase small subunit: carA (VSX76_13435).
Step 3: Carbamoyl phosphate <=> L-Citrulline. Carbamoyl phosphate + L-Ornithine <=> Orthophosphate + L-Citrulline (R01398, EC 2.1.3.3). Catalysed by ornithine carbamoyltransferase: argF (VSX76_09685).
Step 4: L-Citrulline <=> N-(L-Arginino)succinate. ATP + L-Citrulline + L-Aspartate <=> AMP + Diphosphate + N-(L-Arginino)succinate (R01954, EC 6.3.4.5). Catalysed by argininosuccinate synthase: VSX76_10990.
Step 5: N-(L-Arginino)succinate <=> L-Arginine. N-(L-Arginino)succinate <=> Fumarate + L-Arginine (R01086, EC 4.3.2.1). Catalysed by argininosuccinate lyase: argH (VSX76_01755).
Step 6: L-Arginine <=> CO2 + Ammonia. Reaction R13308. No gene is listed for this step.

Reaction sequence 16 (genes listed for only part of it)
Step 1: L-Valine <=> 3-Methyl-2-oxobutanoic acid. Reaction R01214 (VSX76_15785), as in step 5 of reaction sequence 1.
Step 2: 3-Methyl-2-oxobutanoic acid <=> 2-Dehydropantoate. 5,10-Methylenetetrahydrofolate + 3-Methyl-2-oxobutanoic acid + H2O <=> Tetrahydrofolate + 2-Dehydropantoate (R01226, EC 2.1.2.11). Catalysed by 3-methyl-2-oxobutanoate hydroxymethyltransferase: panB (VSX76_11835).
Step 3: 2-Dehydropantoate <=> (R)-Pantoate. Reaction R02472. No gene is listed for this step.
Step 4: New starting compound: L-Aspartate <=> beta-Alanine. L-Aspartate <=> beta-Alanine + CO2 (R00489, EC 4.1.1.11). Catalysed by aspartate 1-decarboxylase: panD (VSX76_11825).
Step 5: (R)-Pantoate + beta-Alanine <=> Pantothenate. ATP + (R)-Pantoate + beta-Alanine <=> AMP + Diphosphate + Pantothenate (R02473, EC 6.3.2.1). Catalysed by pantoate--beta-alanine ligase: panC (VSX76_11830).

Reaction sequence 17 (genes listed for only part of it)
Step 1: D-Glucose 1-phosphate <=> ADP-glucose. ATP + D-Glucose 1-phosphate <=> Diphosphate + ADP-glucose (R00948, EC 2.7.7.27). Catalysed by glucose-1-phosphate adenylyltransferase: glgC (VSX76_11995).
Step 2: ADP-glucose <=> Amylose. ADP-glucose + Amylose <=> ADP + Amylose (R02421, EC 2.4.1.21). Catalysed by starch synthase: glgA (VSX76_13565).
Step 3: Amylose <=> Starch (R02110, EC 2.4.1.18). Catalysed by 1,4-alpha-glucan branching enzyme: glgB (VSX76_12000).
Step 4: Starch <=> Maltodextrin. Starch + n H2O <=> (n+1) Maltodextrin (R11261, EC 3.2.1.68). Catalysed by isoamylase: VSX76_00090.
Step 5: Maltodextrin <=> 1-alpha-D-[(1->4)-alpha-D-Glucosyl](n-1)-alpha-D-glucopyranoside. Reaction R01824. No gene is listed for this step.
Step 6: 1-alpha-D-[(1->4)-alpha-D-Glucosyl](n-1)-alpha-D-glucopyranoside <=> alpha,alpha-Trehalose. Reaction R11256. No gene is listed for this step.

Reaction sequence 18 (genes listed for only part of it)
Step 1: Dimethylallyl diphosphate + Isopentenyl diphosphate <=> Geranyl diphosphate. Dimethylallyl diphosphate + Isopentenyl diphosphate <=> Diphosphate + Geranyl diphosphate (R01658, EC 2.5.1.1). Catalysed by farnesyl diphosphate synthase: VSX76_06025.
Step 2: Geranyl diphosphate + Isopentenyl diphosphate <=> trans,trans-Farnesyl diphosphate. Geranyl diphosphate + Isopentenyl diphosphate <=> Diphosphate + trans,trans-Farnesyl diphosphate (R02003, EC 2.5.1.10). Catalysed by farnesyl diphosphate synthase: VSX76_06025.
Step 3: trans,trans-Farnesyl diphosphate + Isopentenyl diphosphate <=> Geranylgeranyl diphosphate. Reaction R02061. No gene is listed for this step.

Further reactions
  Geranylgeranyl diphosphate <=> Prephytoene diphosphate. 2 Geranylgeranyl diphosphate <=> Diphosphate + Prephytoene diphosphate (R02065, EC 2.5.1.32). Catalysed by 15-cis-phytoene synthase: hpnD (VSX76_03755).
  Prephytoene diphosphate <=> 15-cis-Phytoene. Prephytoene diphosphate <=> Diphosphate + 15-cis-Phytoene (R04218, EC 2.5.1.32). Catalysed by 15-cis-phytoene synthase: hpnD.
  trans-Anhydromevalonate 5-phosphate <=> Isopentenyl phosphate. trans-Anhydromevalonate 5-phosphate <=> Isopentenyl phosphate + CO2 (R12895, EC 4.1.1.126). Catalysed by flavin prenyltransferase: VSX76_04750.
  2-Phosphoglycolate <=> Glycolate. 2-Phosphoglycolate + H2O <=> Glycolate + Orthophosphate (R01334, EC 3.1.3.18). Catalysed by phosphoglycolate phosphatase: VSX76_04555, VSX76_08360, VSX76_13820.
  Hydrogen peroxide <=> Oxygen. 2 Hydrogen peroxide <=> Oxygen + 2 H2O (R00009, EC 1.11.1.6). Catalysed by catalase: VSX76_05145, VSX76_08930, VSX76_12520.
  Glycine <=> L-Serine. 5,10-Methylenetetrahydrofolate + Glycine + H2O <=> Tetrahydrofolate + L-Serine (R00945, EC 2.1.2.1). Catalysed by glycine hydroxymethyltransferase: glyA (VSX76_11885).
  Glycine <=> Ammonia. Glycine + Tetrahydrofolate + NAD+ <=> 5,10-Methylenetetrahydrofolate + Ammonia + CO2 + NADH + H+ (R01221, EC 1.4.1.27). Catalysed by dihydrolipoyl dehydrogenase: VSX76_05450, lpdA (VSX76_11000); glycine cleavage system H protein: VSX76_11980.
  Demethylmenaquinol <=> Menaquinol. Demethylmenaquinol + S-Adenosyl-L-methionine <=> Menaquinol + S-Adenosyl-L-homocysteine (R09736, EC 2.1.1.163). Catalysed by demethylmenaquinone methyltransferase / 2-methoxy-6-polyprenyl-1,4-benzoquinol methylase: ubiE.
  D-Fructose 6-phosphate <=> D-Mannose 6-phosphate. D-Mannose 6-phosphate <=> D-Fructose 6-phosphate (R00772, EC 5.3.1.8). Catalysed by mannose-1-phosphate guanylyltransferase / mannose-6-phosphate isomerase: VSX76_13220.
  D-Mannose 6-phosphate <=> D-Mannose 1-phosphate (R01818, EC 5.4.2.8). Catalysed by phosphomannomutase: VSX76_13215; phosphomannomutase / phosphoglucomutase: VSX76_04360.
  D-Mannose 1-phosphate <=> GDP-mannose. GTP + D-Mannose 1-phosphate <=> Diphosphate + GDP-mannose (R00885, EC 2.7.7.13). Catalysed by mannose-1-phosphate guanylyltransferase / mannose-6-phosphate isomerase: VSX76_13220.
  Anthraniloyl-CoA <=> 2-Methylquinolin-4-ol. Anthraniloyl-CoA + 2 Malonyl-CoA <=> 2-Methylquinolin-4-ol + 3 CO2 + 3 CoA (R12049, EC 2.3.1.-). Catalysed by acyl carrier protein: acpP (VSX76_09805).
  Indoleglycerol phosphate <=> Indole. Indoleglycerol phosphate <=> Indole + D-Glyceraldehyde 3-phosphate (R02340, EC 4.2.1.20). Catalysed by tryptophan synthase alpha chain: trpA; tryptophan synthase beta chain: trpB.
  L-Methionine <=> S-Adenosyl-L-methionine. Orthophosphate + Diphosphate + S-Adenosyl-L-methionine <=> ATP + L-Methionine + H2O (R00177, EC 2.5.1.6). Catalysed by S-adenosylmethionine synthetase: metK (VSX76_15540).
  Acetyl-CoA + Oxaloacetate <=> Citrate. Citrate + CoA <=> Acetyl-CoA + H2O + Oxaloacetate (R00351, EC 2.3.3.5). Catalysed by 2-methylcitrate synthase: VSX76_12940.
  Citrate <=> cis-Aconitate. Citrate <=> cis-Aconitate + H2O (R01325, EC 4.2.1.3). Catalysed by aconitate hydratase 2 / 2-methylisocitrate dehydratase: acnB (VSX76_10960).
  cis-Aconitate <=> Isocitrate. Isocitrate <=> cis-Aconitate + H2O (R01900, EC 4.2.1.3). Catalysed by aconitate hydratase 2 / 2-methylisocitrate dehydratase: acnB.
  Chorismate <=> Prephenate (R01715, EC 5.4.99.5). Catalysed by chorismate mutase / prephenate dehydratase: pheA (VSX76_11065).
  Prephenate <=> Phenylpyruvate. Prephenate <=> Phenylpyruvate + H2O + CO2 (R01373, EC 4.2.1.51). Catalysed by chorismate mutase / prephenate dehydratase: pheA.
  Phenylpyruvate <=> L-Phenylalanine. L-Phenylalanine + 2-Oxoglutarate <=> Phenylpyruvate + L-Glutamate (R00694, EC 2.6.1.1, 2.6.1.9). Catalysed by aspartate aminotransferase: VSX76_07395; histidinol-phosphate aminotransferase: hisC.
  L-Arogenate <=> L-Phenylalanine. L-Arogenate <=> L-Phenylalanine + H2O + CO2 (R00691, EC 4.2.1.51). Catalysed by chorismate mutase / prephenate dehydratase: pheA.
  L-Glutamate + L-Cysteine => gamma-L-Glutamyl-L-cysteine. ATP + L-Glutamate + L-Cysteine <=> ADP + Orthophosphate + gamma-L-Glutamyl-L-cysteine (R00894, EC 6.3.2.2). Catalysed by glutamate---cysteine ligase: gshA (VSX76_15930).

The pathway described above: Biosynthesis of secondary metabolites - Methylophaga thalassica
KEGG pathway mtha01110
Class: Pathway map
